Metabolism of xenobiotics by cytochrome P450 in Massiliomicrobiota timonensis (metagenomic species pangenome msp_0877)
Subsystem of Gut microbiome atlas model msp_0877, a genome-scale metabolic model of Massiliomicrobiota timonensis (metagenomic species pangenome msp_0877). It holds 19 reactions.
The model file names no subsystems; reactions are grouped by the subsystem or pathway that their identifiers have in BiGG, VMH, KEGG or MetaCyc, so a group may be only a fragment of its pathway.

1. 1,2-Dihydronaphthalene-1,2-diol dehydrogenase, EC 1.3.1.20
   NADP + 1,2-Dihydronaphthalene-1,2-diol => NADPH + H+ + 1,2-Naphthalenediol  (cytosol)

2. 2,2-Dichloroacetaldehyde:glutathione R-transferase, EC 2.5.1.18
   S-(2,2-Dichloro-1-hydroxy)ethyl glutathione => GSH + 2,2-Dichloroacetaldehyde  (cytosol)

3. RX:glutathione R-transferase, EC 2.5.1.18
   GSH + (1R,2S)-Naphthalene epoxide => (1R)-Hydroxy-(2R)-glutathionyl-1,2-dihydronaphthalene  (cytosol)

4. RX:glutathione R-transferase, EC 2.5.1.18
   GSH + (1S,2R)-Naphthalene epoxide => (1R)-Glutathionyl-(2R)-hydroxy-1,2-dihydronaphthalene  (cytosol)

5. RX:glutathione R-transferase, EC 2.5.1.18
   GSH + (1S,2R)-Naphthalene epoxide => (1S)-Hydroxy-(2S)-glutathionyl-1,2-dihydronaphthalene  (cytosol)

6. 1-Nitronaphthalene-7,8-oxide:glutathione R-transferase, EC 2.5.1.18
   GSH + 1-Nitronaphthalene-7,8-oxide => 1-Nitro-7-hydroxy-8-glutathionyl-7,8-dihydronaphthalene  (cytosol)

7. 1-Nitronaphthalene-7,8-oxide:glutathione R-transferase, EC 2.5.1.18
   GSH + 1-Nitronaphthalene-7,8-oxide => 1-Nitro-7-glutathionyl-8-hydroxy-7,8-dihydronaphthalene  (cytosol)

8. 1-Nitronaphthalene-5,6-oxide:glutathione R-transferase, EC 2.5.1.18
   GSH + 1-Nitronaphthalene-5,6-oxide => 1-Nitro-5-hydroxy-6-glutathionyl-5,6-dihydronaphthalene  (cytosol)

9. 1-Nitronaphthalene-5,6-oxide:glutathione R-transferase, EC 2.5.1.18
   GSH + 1-Nitronaphthalene-5,6-oxide => 1-Nitro-5-glutathionyl-6-hydroxy-5,6-dihydronaphthalene  (cytosol)

10. Bromobenzene-3,4-oxide:glutathione R-transferase, EC 2.5.1.18
   GSH + Bromobenzene-3,4-oxide <=> 3,4-Dihydro-3-hydroxy-4-S-glutathionyl bromobenzene  (cytosol)

11. Bromobenzene-2,3-oxide:glutathione R-transferase, EC 2.5.1.18
   GSH + Bromobenzene-2,3-oxide <=> 2,3-Dihydro-2-S-glutathionyl-3-hydroxy bromobenzene  (cytosol)

12. Benzo[a]pyrene-4,5-oxide:glutathione R-transferase, EC 2.5.1.18
   GSH + Benzo[a]pyrene-4,5-oxide => 4,5-Dihydro-4-hydroxy-5-S-glutathionyl-benzo[a]pyrene  (cytosol)

13. Benzo[a]pyrene-7,8-diol:glutathione R-transferase, EC 2.5.1.18
   GSH + Benzo[a]pyrene-7,8-diol <=> H2O + 7,8-Dihydro-7-hydroxy-8-S-glutathionyl-benzo[a]pyrene  (cytosol)

14. 1,1-Dichloroethylene epoxide:glutathione R-transferase, EC 2.5.1.18
   GSH + 2,2-Dichlorooxirane <=> H+ + Cl- + 2-(S-Glutathionyl)acetyl chloride  (cytosol)

15. Chloroacetyl chloride:glutathione R-transferase, EC 2.5.1.18
   GSH + Chloroacetyl chloride <=> H+ + Cl- + S-(2-Chloroacetyl)glutathione  (cytosol)

16. Trichloroethene:glutathione R-transferase, EC 2.5.1.18
   GSH + TCE <=> H+ + Cl- + DCVG  (cytosol)

17. 2-(S-Glutathionyl)acetyl chloride:glutathione R-transferase, EC 2.5.1.18
   GSH + 2-(S-Glutathionyl)acetyl chloride <=> H+ + Cl- + 2-(S-Glutathionyl)acetyl glutathione  (cytosol)

18. 1,2-Dibromoethane:glutathione R-transferase, EC 2.5.1.18
   GSH + 1,2-Dibromoethane <=> H+ + 2 HBr + Glutathione episulfonium ion  (cytosol)

19. 2-Bromoacetaldehyde:glutathione R-transferase, EC 2.5.1.18
   GSH + 2-Bromoacetaldehyde <=> H+ + HBr + S-(Formylmethyl)glutathione  (cytosol)